m9-EX_glc_e:3.72-EX_fru_e:0.66Context_Model (extrevaro/e-merlin): Cofactor and Prosthetic Group Biosynthesis, Terpenoid backbone biosynthesis
Organism: Pseudomonas putida KT2440
3 reactions and 2 genes.
The model file names no subsystems; reactions are grouped by the subsystem or pathway that their identifiers have in BiGG, VMH, KEGG or MetaCyc, so a group may be only a fragment of its pathway.

1. 2-C-methyl-D-erythritol 2,4-cyclodiphosphate synthase, EC 4.6.1.12
   2-phospho-4-(cytidine 5'-diphospho)-2-C-methyl-D-erythritol => 2-C-methyl-D-erythritol 2,4-cyclodiphosphate + CMP C9H12N3O8P  (cytosol)
   Genes: PP_1618

2. 2-C-methyl-D-erythritol 4-phosphate cytidylyltransferase
   2-C-methyl-D-erythritol 4-phosphate + CTP C9H12N3O14P3 => 4-(cytidine 5'-diphospho)-2-C-methyl-D-erythritol + Diphosphate  (cytosol)
   Genes: PP_1614

3. 2-C-methyl-D-erythritol 2,4-cyclodiphosphate synthase, EC 4.6.1.12
   2-phospho-4-(cytidine 5'-diphospho)-2-C-methyl-D-erythritol => 2-C-methyl-D-erythritol 2,4-cyclodiphosphate + CMP C9H12N3O8P  (cytosol)
   Genes: PP_1618

Genes: PP_1618, PP_1614